One subsystem of Lactobacillus taiwanensis strain 609u (Tjmoutinho/Lactobacillus), a genome-scale metabolic model of Lactobacillus taiwanensis: 9 reactions and 4 genes.
The model file names no subsystems; reactions are grouped by the subsystem or pathway that their identifiers have in BiGG, VMH, KEGG or MetaCyc, so a group may be only a fragment of its pathway.

1. ATP:pantothenate 4'-phosphotransferase, EC 2.7.1.33
   ATP + PAN <=> ADP + H+ + 4-phosphopantothenate  (cytosol)
   Genes: 508451_._3_._peg_._2167 or 508451_._3_._peg_._2167

2. (R)-4'-Phosphopantothenate:L-cysteine ligase, EC 6.3.2.5
   CTP + L-Cysteine + 4-phosphopantothenate => PPi + CMP + 2 H+ + (R)-4'-Phosphopantothenoyl-L-cysteine  (cytosol)
   Genes: 508451_._3_._peg_._292

3. ATP:pantothenate 4'-phosphotransferase, EC 2.7.1.33
   ATP + N-Pantothenoylcysteine <=> ADP + H+ + (R)-4'-Phosphopantothenoyl-L-cysteine  (cytosol)
   Genes: 508451_._3_._peg_._2167

4. N-[(R)-4'-Phosphopantothenoyl]-L-cysteine carboxy-lyase, EC 4.1.1.36
   H+ + (R)-4'-Phosphopantothenoyl-L-cysteine => CO2 + Phosphopantetheine  (cytosol)
   Genes: 508451_._3_._peg_._292 and 508451_._3_._peg_._292

5. ATP:pantetheine-4'-phosphate adenylyltransferase, EC 2.7.7.3
   ATP + Phosphopantetheine <=> PPi + Dephospho-CoA  (cytosol)
   Genes: 508451_._3_._peg_._123

6. ATP:dephospho-CoA 3'-phosphotransferase, EC 2.7.1.24
   ATP + Dephospho-CoA => ADP + CoA + H+  (cytosol)
   Genes: 508451_._3_._peg_._150

7. ATP:pantothenate 4'-phosphotransferase, EC 2.7.1.33, 2.7.1.34
   ATP + Pantetheine <=> ADP + H+ + Phosphopantetheine  (cytosol)
   Genes: 508451_._3_._peg_._2167

8. [Acyl-carrier-protein] 4'-pantetheine-phosphohydrolase, EC 3.1.4.14
   2 H+ + Phosphopantetheine + apo-ACP => H2O + ACP  (cytosol)

9. (R)-4'-Phosphopantothenate:L-cysteine ligase, EC 6.3.2.5, 6.3.2.51
   ATP + L-Cysteine + 4-phosphopantothenate => PPi + AMP + 2 H+ + (R)-4'-Phosphopantothenoyl-L-cysteine  (cytosol)
   Genes: 508451_._3_._peg_._292

Genes: 508451_._3_._peg_._292, 508451_._3_._peg_._150, 508451_._3_._peg_._123, 508451_._3_._peg_._2167

Subsystem: Pantothenate and CoA biosynthesis